One subsystem of HS_578T (SysBioChalmers/EnzymeConstrained_humanModels), a genome-scale metabolic model of Homo sapiens: 24 reactions and 23 genes.

- chitobiose + H2O → 2 N-acetylglucosamine in the lysosome. HMR_3988 (EC 3.2.1.52), encoded by HEXB or HEXD or HEXA. PMID 10481922, 2423070, 6219664, 758959.
- H+ + UDP-glucuronate → CO2 + UDP-xylose in the endoplasmic reticulum. UDP-D-Glucuronate Carboxy-Lyase (UDP-D-Xylose-Forming) (EC 4.1.1.35), encoded by UXS1. PMID 11877387.
- UDP-N-acetyl-D-galactosamine ⇌ UDP-N-acetylglucosamine in the cytosol. HMR_4159 (EC 5.1.3.7), encoded by GALE. PMID 11841944, 2820646, 656081.
- H2O + UDP-N-acetylglucosamine → H+ + N-acetyl-D-mannosamine + UDP in the cytosol. HMR_4526 (EC 5.1.3.14), encoded by GNE. PMID 10431835, 15748884, 3740419, 4337336, 5063602, 5417402, 9305887, 9305888.
- ATP + N-acetyl-D-mannosamine → ADP + H+ + N-acetylmannosamine-6-phosphate in the cytosol. HMR_4528 (EC 2.7.1.60), encoded by GNE. PMID 10431835, 6303311.
- H2O + N-acetylmannosamine-6-phosphate + PEP → N-acetylneuraminate-9-phosphate + Pi in the cytosol. HMR_4529 (EC 2.5.1.56, 2.5.1.57), encoded by NANS. PMID 10749855, 11886839, 3977862, 6093772.
- H2O + N-acetylneuraminate-9-phosphate → N-acetylneuraminate + Pi in the cytosol. HMR_4530 (EC 3.1.3.29), encoded by NANP. PMID 16237198, 6093772, 6651781.
- CTP + N-acetylneuraminate → CMP-N-acetylneuraminate + PPi in the cytosol. HMR_8377 (EC 2.7.7.43), encoded by CMAS.
- ATP + glucosamine → ADP + glucosamine-6-phosphate + H+ in the cytosol. HMR_4494 (EC 2.7.1.1), encoded by HK1 or HK2. PMID 16906315, 7061426, 7150652, 8717435.
- glucosamine-6-phosphate + H2O → fructose-6-phosphate + H+ + NH3 in the cytosol. HMR_4299 (EC 3.5.99.6), encoded by GNPDA1 or GNPDA2. PMID 10481053, 12965206, 14484386, 7577655.
- fructose-6-phosphate + glutamine → glucosamine-6-phosphate + glutamate in the cytosol. HMR_4300 (EC 2.6.1.16), encoded by GFPT2 or GFPT1. PMID 10806197, 1247594.
- acetyl-CoA + glucosamine-6-phosphate → CoA + H+ + N-acetylglucosamine-6-phosphate in the cytosol. HMR_4628 (EC 2.3.1.4), encoded by GNPNAT1. PMID 10777580, 13428743, 2390284.
- H2O + N-acetylglucosamine-6-phosphate → acetate + glucosamine-6-phosphate in the cytosol. HMR_4629 (EC 3.5.1.25), encoded by AMDHD2.
- N-acetylglucosamine-6-phosphate → N-acetylglucosamine-1-phosphate in the cytosol. HMR_4631 (EC 5.4.2.3), encoded by PGM3. PMID 11004509, 1149741.
- H+ + N-acetylglucosamine-1-phosphate + UTP → PPi + UDP-N-acetylglucosamine in the cytosol. HMR_4158 (EC 2.7.7.23), encoded by UAP1 or UAP1L1. PMID 6303311.
- H2O + UDP-N-acetylglucosamine → H+ + N-acetyl-D-mannosamine + UDP in the endoplasmic reticulum. HMR_4525 (EC 5.1.3.14), encoded by GNE. PMID 10431835, 15748884, 3740419, 4337336, 5063602, 5417402, 9305887, 9305888.
- CMP-neuNGc + PPi ⇌ CTP + neungc in the cytosol. HMR_4532 (EC 2.7.7.43), encoded by CMAS. PMID 1577759, 422125, 4288894, 4803836, 9689047.
- CMP-N-acetylneuraminate + PPi ⇌ CTP + N-acetylneuraminate in the nucleus. HMR_4536 (EC 2.7.7.43), encoded by CMAS. PMID 6084482, 9689047.
- dTTP + glucose-1-phosphate + H+ → dTDP-glucose + PPi in the cytosol. HMR_7696, no gene assigned.
- dTDP-glucose → 4,6-dideoxy-4-oxo-dTDP-D-glucose + H2O in the cytosol. HMR_7697 (EC 4.2.1.46), encoded by TGDS.
- H2O + mannose-6-phosphate + PEP → 3-deoxy-D-glycero-D-galacto-2-nonulosonic acid-9-phosphate + Pi in the cytosol. HMR_8371, encoded by NANS.
- chitin-component + H2O → N-acetylglucosamine in the cytosol. HMR_8375 (EC 3.2.1.14), encoded by MANSC1.
- ATP + N-acetylglucosamine → ADP + H+ + N-acetylglucosamine-6-phosphate in the cytosol. HMR_4524 (EC 2.7.1.59), encoded by NAGK. PMID 10824116, 9523722.
- H+ + UDP-glucuronate → CO2 + UDP-xylose in the Golgi apparatus. HMR_8672 (EC 4.1.1.35), encoded by UXS1.

Subsystem: Amino sugar and nucleotide sugar metabolism